One subsystem of Gut microbiome atlas model msp_0183, a genome-scale metabolic model of [Acetobacter] sp. 46 36 & CAG:267 / Alphaproteobacteria bacterium UBA7083 (metagenomic species pangenome msp_0183): 4 reactions.
The model file names no subsystems; reactions are grouped by the subsystem or pathway that their identifiers have in BiGG, VMH, KEGG or MetaCyc, so a group may be only a fragment of its pathway.

1. Formate:NAD+ oxidoreductase, EC 1.2.1.2
   NAD + Formate -> NADH + CO2  (cytosol)

2. glycine synthase, EC 2.1.2.10
   NAD + Glycine + Tetrahydrofolate <-> NADH + CO2 + NH3 + 5-10-Methylenetetrahydrofolate  (cytosol)

3. 2-Phosphoglycolate phosphohydrolase, EC 3.1.3.18
   H2O + 2-Phosphoglycolate -> Phosphate + H+ + Glycolate  (cytosol)

4. (S)-2-Hydroxy-acid:oxygen 2-oxidoreductase, EC 1.1.3.15
   O2 + Glycolate -> H2O2 + Glyoxalate  (cytosol)

Subsystem: Glyoxylate and dicarboxylate metabolism